# Cardiolipin Biosynthesis CL(10:0/i-12:0/17:0/a-21:0) (SMP0180245)

Organism: Homo sapiens
Category: Metabolic

## Summary
Cardiolipin (CL) is an important component of the inner mitochondrial membrane where it constitutes about 20% of the total lipid composition. It is essential for the optimal function of numerous enzymes that are involved in mitochondrial energy metabolism (Wikipedia). Cardiolipin biosynthesis occurs mainly in the mitochondria, but there also exists an alternative synthesis route for CDP-diacylglycerol that takes place in the endoplasmic reticulum. This second route may supplement this pathway. All membrane-localized enzymes are coloured dark green in the image. First, dihydroxyacetone phosphate (or glycerone phosphate) from glycolysis is used by the cytosolic enzyme glycerol-3-phosphate dehydrogenase [NAD(+)] to synthesize sn-glycerol 3-phosphate. Second, the mitochondrial outer membrane enzyme glycerol-3-phosphate acyltransferase esterifies an acyl-group to the sn-1 position of sn-glycerol 3-phosphate to form 1-acyl-sn-glycerol 3-phosphate (lysophosphatidic acid or LPA). Third, the enzyme 1-acyl-sn-glycerol-3-phosphate acyltransferase converts LPA into phosphatidic acid (PA or 1,2-diacyl-sn-glycerol 3-phosphate) by esterifying an acyl-group to the sn-2 position of the glycerol backbone. PA is then transferred to the inner mitochondrial membrane to continue cardiolipin synthesis. Fourth, magnesium-dependent phosphatidate cytidylyltransferase catalyzes the conversion of PA into CDP-diacylglycerol. Fifth, CDP-diacylglycerol--glycerol-3-phosphate 3-phosphatidyltransferase synthesizes phosphatidylglycerophosphate (PGP). Sixth, phosphatidylglycerophosphatase and protein-tyrosine phosphatase dephosphorylates PGP to form phosphatidylglycerol (PG). Last, cardiolipin synthase catalyzes the synthesis of cardiolipin by transferring a phosphatidyl group from a second CDP-diacylglycerol to PG. It requires a divalent metal cation cofactor.

## References
PMID 16678169, PMID 21173190, PMID 22409430, PMID 16460752, PMID 24549054, PMID 7772607, PMID 14702039, PMID 17974005